One subsystem of AGORA2 Streptococcus oralis Uo5, a genome-scale metabolic model of Streptococcus oralis Uo5, version 2.01: 23 reactions and 15 genes.

reaction | equation | compartment | EC | gene rule | PMID
Carbamoyl-Phosphate Synthase (Glutamine-Hydrolysing) | 2 ATP + L-glutamine + H2O + Bicarbonate → 2 ADP + Carbamoyl phosphate + L-glutamate + 2 H+ + phosphate | cytosol | 6.3.5.5 | 927666.3.1177_1.peg or 927666.3.1178_4.peg | -
aspartate carbamoyltransferase | L-aspartate + Carbamoyl phosphate → N-Carbamoyl-L-aspartate + H+ + phosphate | cytosol | 2.1.3.2 | 927666.3.1179_5.peg | -
Dihydroorotase | (S)-dihydroorotate + H2O ⇌ N-Carbamoyl-L-aspartate + H+ | cytosol | 3.5.2.3 | 927666.3.894_6.peg | -
CTP Synthase (Glutamine) | ATP + L-glutamine + H2O + UTP → ADP + CTP + L-glutamate + 2 H+ + phosphate | cytosol | 6.3.4.2 | 927666.3.348_19.peg | -
Fumarate dependent DHORD | (S)-dihydroorotate + Fumarate → Orotate + Succinate | cytosol | 1.3.98.1 | 927666.3.700_9.peg | -
Orotidine-5-phosphate pyrophosphate phosphoribosyltransferase | Orotate + 5-Phospho-alpha-D-ribose 1-diphosphate → Orotidine 5-phosphate + Diphosphate | cytosol | 2.4.2.10 | 927666.3.1298_13.peg | -
Orotidine-5-Phosphate Decarboxylase | H+ + Orotidine 5-phosphate → CO2 + UMP | cytosol | 4.1.1.23 | 927666.3.1299_14.peg | -
thymidine kinase GTPThymidine | GTP + Thymidine → dTMP + GDP + H+ | cytosol | 2.7.1.21 | - | -
Uridine Kinase (ATP:Uridine) | ATP + Uridine → ADP + H+ + UMP | cytosol | 2.7.1.213, 2.7.1.48 | g.3717.peg.1197 | -
cytidine kinase (dCTP:Cytidine) | Cytidine + dCTP → CMP + dCDP + H+ | cytosol | 2.7.1.48 | g.3717.peg.1197 | -
cytidine kinase (dUTP:Cytidine) | Cytidine + dUTP → CMP + dUDP + H+ | cytosol | 2.7.1.48 | g.3717.peg.1197 | -
cytidine kinase (dATP:Cytidine) | Cytidine + dATP → CMP + dADP + H+ | cytosol | 2.7.1.48 | g.3717.peg.1197 | -
cytidine kinase (dGTP:Cytidine) | Cytidine + dGTP → CMP + dGDP + H+ | cytosol | 2.7.1.48 | g.3717.peg.1197 | -
cytidine kinase (dTTP:Cytidine) | Cytidine + dTTP → CMP + dTDP + H+ | cytosol | 2.7.1.48 | g.3717.peg.1197 | -
uridine kinase (GTP:Uridine) | GTP + Uridine → GDP + H+ + UMP | cytosol | 2.7.1.48 | g.3717.peg.1197 | -
uridine kinase (ITP:Uridine) | ITP(3-) + Uridine → H+ + IDP(3-) + UMP | cytosol | 2.7.1.48 | g.3717.peg.1197 | -
uridine kinase (UTP:Uridine) | Uridine + UTP → H+ + UDP + UMP | cytosol | 2.7.1.48 | g.3717.peg.1197 | -
uridine kinase (dCTP:Uridine) | dCTP + Uridine → dCDP + H+ + UMP | cytosol | 2.7.1.48 | g.3717.peg.1197 | -
uridine kinase (dUTP:Uridine) | dUTP + Uridine → dUDP + H+ + UMP | cytosol | 2.7.1.48 | g.3717.peg.1197 | -
uridine kinase (dATP:Uridine) | dATP + Uridine → dADP + H+ + UMP | cytosol | 2.7.1.48 | g.3717.peg.1197 | -
uridine kinase (dGTP:Uridine) | dGTP + Uridine → dGDP + H+ + UMP | cytosol | 2.7.1.48 | g.3717.peg.1197 | -
uridine kinase (dTTP:Uridine) | dTTP + Uridine → dTDP + H+ + UMP | cytosol | 2.7.1.48 | g.3717.peg.1197 | -
yUMP synthetase | alpha-D-Ribose 5-phosphate + uracil ⇌ H2O + Pseudouridine 5-phosphate | cytosol | 4.2.1.70 | (g.3717.peg.824 and g.3717.peg.1425) or (unknown gene and g.3717.peg.1418 and unknown gene and g.3717.peg.194 and unknown gene and (g.3717.peg.770 or g.3717.peg.156)) | -

Subsystem: Pyrimidine synthesis